Xylella_fastidiosa_9a5c_SEED_model (yw595/SEED): Arginine Biosynthesis
Organism: Xylella fastidiosa 9a5c
6 reactions and 6 genes.

1. L-Citrulline:L-aspartate ligase (AMP-forming) (rxn01434), EC 6.3.4.5
   ATP + L-Aspartate + Citrulline <=> PPi + AMP + L-Argininosuccinate  (cytosol)
   Genes: peg.996

2. N-(L-Argininosuccinate) arginie-lyase (rxn00802), EC 4.3.2.1
   L-Argininosuccinate <=> L-Arginine + Fumarate  (cytosol)
   Genes: peg.1000

3. N2-Acetyl-L-ornithine:2-oxoglutarate aminotransferase (rxn01637), EC 2.6.1.11
   2-Oxoglutarate + N-Acetylornithine <=> L-Glutamate + 2-Acetamido-5-oxopentanoate  (cytosol)
   Genes: peg.1423

4. N2-Acetyl-L-ornithine amidohydrolase (rxn00469), EC 3.5.1.16
   H2O + N-Acetylornithine <=> Acetate + Ornithine  (cytosol)
   Genes: peg.997

5. ATP:N-acetyl-L-glutamate 5-phosphotransferase (rxn01917), EC 2.7.2.8
   ATP + H+ + N-Acetyl-L-glutamate <=> ADP + n-acetylglutamyl-phosphate  (cytosol)
   Genes: peg.998

6. N-Acetyl-L-glutamate-5-semialdehyde:NADP+ 5-oxidoreductase (rxn02465), EC 1.2.1.38
   NADPH + n-acetylglutamyl-phosphate => NADP + Phosphate + 2-Acetamido-5-oxopentanoate  (cytosol)
   Genes: peg.999